1078087.0 (lanl/friendlyNets): Folate biosynthesis
Organism: Parabacteroides sp. HGS0025
14 reactions and 13 genes.
The model file names no subsystems; reactions are grouped by the subsystem or pathway that their identifiers have in BiGG, VMH, KEGG or MetaCyc, so a group may be only a fragment of its pathway.

1. chorismate:L-glutamine aminotransferase (rxn01257_c0), EC 2.6.1.85
   L-Glutamine + Chorismate ⇌ L-Glutamate + ADC  (cytosol)
   Genes: KKB49843.1 or KKB52907.1

2. 7,8-dihydropteroate:L-glutamate ligase (ADP-forming) (rxn01603_c0), EC 6.3.2.12, 6.3.2.17
   ATP + L-Glutamate + Dihydropteroate → ADP + Phosphate + H+ + Dihydrofolate  (cytosol)
   Genes: KKB51341.1 and KKB51341.1

3. Tetrahydrofolate:L-glutamate gamma-ligase (ADP-forming) (rxn00689_c0), EC 6.3.2.17
   ATP + L-Glutamate + Tetrahydrofolate → THF-L-glutamate + ADP + Phosphate + H+  (cytosol)
   Genes: KKB51341.1

4. 4-amino-4-deoxychorismate pyruvate-lyase (rxn03841_c0), EC 4.1.3.38
   ADC → Pyruvate + H+ + ABEE  (cytosol)
   Genes: KKB49842.1

5. 2-amino-4-hydroxy-6-hydroxymethyl-7,8-dihydropteridine-diphosphate:4-aminobenzoate 2-amino-4-hydroxydihydropteridine-6-methenyltransferase (rxn02201_c0), EC 2.5.1.15
   ABEE + 2-Amino-4-hydroxy-6-hydroxymethyl-7-8-dihydropteridinediphosphate → PPi + H+ + Dihydropteroate  (cytosol)
   Genes: KKB50677.1 or KKB45775.1 or KKB46453.1

6. 2-amino-4-hydroxy-6-hydroxymethyl-7,8-dihydropteridine:4-aminobenzoate 2-amino-4-hydroxydihydropteridine-6-methenyltransferase (rxn02200_c0), EC 2.5.1.15
   ABEE + 6-hydroxymethyl dihydropterin ⇌ H2O + Dihydropteroate  (cytosol)
   Genes: KKB50677.1 or KKB45775.1 or KKB46453.1

7. GTP 8,9-hydrolase (rxn00302_c0), EC 3.5.4.16
   H2O + GTP → Formamidopyrimidine nucleoside triphosphate  (cytosol)
   Genes: KKB54367.1

8. formamidopyrimidine nucleoside triphosphate amidohydrolase (rxn03419_c0), EC 3.5.4.16
   Formamidopyrimidine nucleoside triphosphate + H2O ⇌ 2,5-Diaminopyrimidine nucleoside triphosphate + Formate + H+  (cytosol)
   Genes: KKB54367.1

9. 2,5-Diaminopyrimidine nucleoside triphosphate mutase (rxn03421_c0), EC 3.5.4.16
   2,5-Diaminopyrimidine nucleoside triphosphate ⇌ 2,5-Diamino-6-(5'-triphosphoryl-3',4'-trihydroxy-2'-oxopentyl)- amino-4-oxopyrimidine  (cytosol)
   Genes: KKB54367.1

10. 2-Amino-4-hydroxy-6-(erythro-1,2,3-trihydroxypropyl) dihydropteridine triphosphate hydrolase (rxn03174_c0), EC 3.5.4.16
   2,5-Diamino-6-(5'-triphosphoryl-3',4'-trihydroxy-2'-oxopentyl)- amino-4-oxopyrimidine → 7,8-Dihydroneopterin 3'-triphosphate + H2O  (cytosol)
   Genes: KKB50835.1 or KKB54367.1

11. 2-Amino-4-hydroxy-6-(erythro-1,2,3-trihydroxypropyl) dihydropteridine triphosphate phosphohydrolase (alkaline optimum) (rxn03167_c0), EC 3.1.3.1
   3 H2O + 7,8-Dihydroneopterin 3'-triphosphate → 3 Phosphate + 3 H+ + Dihydroneopterin  (cytosol)
   Genes: KKB50127.1 or KKB51919.1

12. 2-amino-4-hydroxy-6-(D-erythro-1,2,3-trihydroxypropyl)-7,8-dihydropteridine glycolaldehyde-lyase (rxn02504_c0), EC 4.1.2.25
   Dihydroneopterin ⇌ Glycolaldehyde + 6-hydroxymethyl dihydropterin  (cytosol)
   Genes: KKB46178.1

13. ATP:2-amino-4-hydroxy-6-hydroxymethyl-7,8-dihydropteridine 6'-pyrophosphotransferase (rxn02503_c0), EC 2.7.6.3
   ATP + 6-hydroxymethyl dihydropterin → AMP + H+ + 2-Amino-4-hydroxy-6-hydroxymethyl-7-8-dihydropteridinediphosphate  (cytosol)
   Genes: KKB50677.1 or KKB45775.1

14. 7-aminomethyl-7-carbaguanine:NADP+ oxidoreductase (rxn07436_c0), EC 1.7.1.13
   Base Q + 2 NADP ⇌ 7-Cyano-7-deazaguanine + 2 NADPH + 3 H+  (cytosol)
   Genes: KKB46285.1

Genes: KKB50677.1, KKB45775.1, KKB46453.1, KKB46178.1, KKB50835.1, KKB54367.1, KKB50127.1, KKB51919.1, KKB49842.1, KKB49843.1, KKB52907.1, KKB51341.1, KKB46285.1